Transport, extracellular in Homo sapiens (part 8 of 11)
Subsystem of Th1_SpecificModel_matlab (HelikarLab/COMO), a genome-scale metabolic model of Homo sapiens. It holds 1417 reactions and 156 genes.

- Nifedipine [extracellular] <=> Nifedipine [cytoplasm]. Xenobiotic transport, no gene assigned. unknown mechanism, related cyp P450 metabolism reactions NJ
- Nitric Oxide [extracellular] <=> Nitric Oxide [cytoplasm]. NO transport (diffusion), no gene assigned. IT (06-16-04)
- Naphthalene [extracellular] <=> Naphthalene [cytoplasm]. Xenobiotic transport, no gene assigned. unknown mechanism, related cyp P450 metabolism reactions NJ
- Sulfate Derivative Of Norepinephrine [cytoplasm] => Sulfate Derivative Of Norepinephrine [extracellular]. Norepinephrine sulfate transport (diffusion), no gene assigned.
- N-(Omega)-Hydroxyarginine [cytoplasm] <=> N-(Omega)-Hydroxyarginine [extracellular]. Transport of N- (Omega)-Hydroxyarginine, Diffusion, no gene assigned. no evidence for such reaction,diffusion is assumed.
- Superoxide [cytoplasm] <=> Superoxide [extracellular]. Superoxide anion transport via diffusion (extracellular), no gene assigned.
- Oxygen [extracellular] <=> Oxygen [cytoplasm]. O2 transport  diffusion, no gene assigned. tv renamed from O2TP to O2t to avoid confusion with transport reaction from cytosol to peroxisome NCD
- H+ [cytoplasm] + Oxaloacetate [cytoplasm] <=> H+ [extracellular] + Oxaloacetate [extracellular]. Oxaloacetate transport, no gene assigned. I therefore point out that, if only oxaloacetate is to be transported from the mitochondrial matrix to the cytosol, then it is necessary to also make use of other carrier proteins in the inner mitochondrial membrane, namely, the dicarboxylate transporter and the phosphate transporter.
- 9-O-Acetylated Gd3 [cytoplasm] <=> 9-O-Acetylated Gd3 [extracellular]. Oagd3 hs transport, no gene assigned. PMID 8206147. unknown mechanism for transport - intracellular transport occurs, most details are unknown - see for example Varki glycobiology text or numerous reviews (PMID: 8206147) - extracellular transport is also made available since metabolites can get to outer plasma membrane NJ
- 9-O-Acetylated Gt3 [cytoplasm] <=> 9-O-Acetylated Gt3 [extracellular]. Oagt3 hs transport, no gene assigned. PMID 8206147. unknown mechanism for transport - intracellular transport occurs, most details are unknown - see for example Varki glycobiology text or numerous reviews (PMID: 8206147) - extracellular transport is also made available since metabolites can get to outer plasma membrane NJ
- L-Oleoylcarnitine [extracellular] <=> L-Oleoylcarnitine [cytoplasm]. Transport of L-Oleoylcarnitine, no gene assigned. Added during debugging the metabolomic data sets, to enable their uptake by kidney only, and not other organs.
- Omeprazole [extracellular] <=> Omeprazole [cytoplasm]. Xenobiotic transport, no gene assigned. unknown mechanism, related cyp P450 metabolism reactions NJ
- Naphthalene Epoxide [extracellular] <=> Naphthalene Epoxide [cytoplasm]. Xenobiotic transport, no gene assigned. unknown mechanism, related cyp P450 metabolism reactions NJ
- Ornithine [extracellular] => Ornithine [cytoplasm]. ORNtiDF, encoded by SLC7A2 or SLC7A1 or SLC7A3.
- Orotidine 5'-Phosphate [extracellular] <=> Orotidine 5'-Phosphate [cytoplasm]. Transport of Orotidylic Acid, no gene assigned.
- H+ [extracellular] + Orotate [extracellular] => H+ [cytoplasm] + Orotate [cytoplasm]. OROte, no gene assigned. taken from RBC model
- Orotate [extracellular] <=> Orotate [cytoplasm]. Postulated transport reaction, no gene assigned.
- Phenylacetate [cytoplasm] <=> Phenylacetate [extracellular]. Transport of Phenylacetate by Diffusion, no gene assigned. no evidence for such reaction,diffusion is assumed.
- 1-Phosphatidyl-1D-Myo-Inositol [cytoplasm] => 1-Phosphatidyl-1D-Myo-Inositol [extracellular]. Transport of 1-Phosphatidyl-1D-Myo-Inositol, no gene assigned. The data also clearly demonstrate that the efficiency of Fe and Zn transfer across the epithelial barrier can be decreased by lesser phosphorylated derivatives of IPo- This effect is largely dependent on the degree of phosphorylation of inositol. Finally, the results raise the possibility that intestinal cells may take up inositol phosphate-metal complexes that require cellular metabolism before the micronutrients can be transferred across the basolateral surface to complete the process of absorption.
- 1-Palmitoylglycerophosphoinositol [cytoplasm] => 1-Palmitoylglycerophosphoinositol [extracellular]. Transport of 1-Palmitoylglycerophosphoinositol, no gene assigned. The data also clearly demonstrate that the efficiency of Fe and Zn transfer across the epithelial barrier can be decreased by lesser phosphorylated derivatives of IPo- This effect is largely dependent on the degree of phosphorylation of inositol. Finally, the results raise the possibility that intestinal cells may take up inositol phosphate-metal complexes that require cellular metabolism before the micronutrients can be transferred across the basolateral surface to complete the process of absorption.
- 1-Arachidonoylglycerophosphoinositol [cytoplasm] => 1-Arachidonoylglycerophosphoinositol [extracellular]. Transport of 1-Arachidonoylglycerophosphoinositol, no gene assigned. The data also clearly demonstrate that the efficiency of Fe and Zn transfer across the epithelial barrier can be decreased by lesser phosphorylated derivatives of IPo- This effect is largely dependent on the degree of phosphorylation of inositol. Finally, the results raise the possibility that intestinal cells may take up inositol phosphate-metal complexes that require cellular metabolism before the micronutrients can be transferred across the basolateral surface to complete the process of absorption.
- 2-Palmitoylglycerophosphocholine [extracellular] <=> 2-Palmitoylglycerophosphocholine [cytoplasm]. Transport of 2-Palmitoylglycerophosphocholine, no gene assigned. Added during debugging the metabolomic data sets, to enable their uptake by kidney and flux consistency in blood circulation.
- Phosphatidylcholine [cytoplasm] => Phosphatidylcholine [extracellular]. PCHOLHSTDe, no gene assigned. transported in chylomicrons into lymph
- Lysopc A C26:1 (Delta 5) [extracellular] <=> Lysopc A C26:1 (Delta 5) [cytoplasm]. Transport of Lysopc A C26:1 (Delta 5), no gene assigned. Added during debugging the metabolomic data sets, to enable their uptake by kidney and flux consistency in blood circulation.
- Lysopc A C28:0 [extracellular] <=> Lysopc A C28:0 [cytoplasm]. Transport of Lysopc A C28:0, no gene assigned. Added during debugging the metabolomic data sets, to enable their uptake by kidney and flux consistency in blood circulation.
- Lysopc A C28:1 (Delta 5) [extracellular] <=> Lysopc A C28:1 (Delta 5) [cytoplasm]. Transport of Lysopc A C28:1 (Delta 5), no gene assigned. Added during debugging the metabolomic data sets, to enable their uptake by kidney and flux consistency in blood circulation.
- Erythro-5-Hydroxy-L-Lysine [cytoplasm] <=> Erythro-5-Hydroxy-L-Lysine [extracellular]. Transport of Erythro-5-Hydroxy-L-Lysinium, Diffusion, no gene assigned. no evidence for such reaction,diffusion is assumed.
- Phosphocreatine [cytoplasm] <=> Phosphocreatine [extracellular]. Transport of Creatine Phosphate, Extracellular (Assumed Diffusion), no gene assigned.
- P-Cresol [extracellular] => P-Cresol [cytoplasm]. P-Cresol Uptake into the Liver, no gene assigned. AH: p-cresol produced by gut bacteria in the lumen is converted to p-cresol sulfate in the liver.
- P-Cresol Sulfate [cytoplasm] => P-Cresol Sulfate [extracellular]. Secretion of P-Cresol Sulfate, no gene assigned. AH: p-cresol sulfate produced in the liver is secreted into the blood and circulated.
- ATP [cytoplasm] + H2O [cytoplasm] + Phosphatidylcholine [cytoplasm] => ADP [cytoplasm] + H+ [cytoplasm] + Phosphatidylcholine [extracellular] + Orthophosphate [cytoplasm]. Phosphatidylcholine transporter, encoded by ABCB4 or ABCA1. for PC secretion into bile NJ
- 1-Docosatetraenoyglycerophosphoethanolamine (22:4, Delta 7, 10, 13, 16) [extracellular] <=> 1-Docosatetraenoyglycerophosphoethanolamine (22:4, Delta 7, 10, 13, 16) [cytoplasm]. Transport of 1-Docosatetraenoyglycerophosphoethanolamine (22:4, Delta 7, 10, 13, 16), no gene assigned. Added during debugging the metabolomic data sets, to enable their uptake by kidney and flux consistency in blood circulation.
- Perillyl Alcohol [extracellular] <=> Perillyl Alcohol [cytoplasm]. Xenobiotic transport, no gene assigned. unknown mechanism, xenobiotic transport (original and metabolized) NJ
- Phosphatidylglycerol [extracellular] <=> Phosphatidylglycerol [cytoplasm]. Phosphatidylglycerol Transport, no gene assigned.
- Phenylacetylglycine [cytoplasm] <=> Phenylacetylglycine [extracellular]. Transport of Phenylacetylglycine, Extracellular, no gene assigned.
- (2S)-4-Carbamoyl-2-(2-Phenylacetamido)Butanoate [cytoplasm] <=> (2S)-4-Carbamoyl-2-(2-Phenylacetamido)Butanoate [extracellular]. PHEACGLN extracellular transport via diffusion, no gene assigned.
- Phenylacetylglycine [cytoplasm] => Phenylacetylglycine [extracellular]. Secretion of Phenylacetylglycine, no gene assigned. PMID 19072164. AH: Phenylacetylglycine is found in human urine (PMID:19072164). Somewhat debated in human, appears to be confused with phenylacetylglutamine sometimes (HMDB).
- H+ [extracellular] + Phenylalanyl-Asparaginyl-Methionine [extracellular] <=> H+ [cytoplasm] + Phenylalanyl-Asparaginyl-Methionine [cytoplasm]. Transport of PheAsnMet, Extracellular, encoded by SLC15A1 or SLC15A2.
- H+ [extracellular] + Phenylalanyl-Aspartate [extracellular] <=> H+ [cytoplasm] + Phenylalanyl-Aspartate [cytoplasm]. Transport of PheAsp, Extracellular, encoded by SLC15A1 or SLC15A2.
- H+ [extracellular] + Phenylalanyl-Glutaminyl-Phenylalanine [extracellular] <=> H+ [cytoplasm] + Phenylalanyl-Glutaminyl-Phenylalanine [cytoplasm]. Transport of PheGlnPhe, Extracellular, encoded by SLC15A1 or SLC15A2.
- H+ [extracellular] + Phenylalanyl-Leucyl-Aspartate [extracellular] <=> H+ [cytoplasm] + Phenylalanyl-Leucyl-Aspartate [cytoplasm]. Transport of PheLeuAsp, Extracellular, encoded by SLC15A1 or SLC15A2.
- H+ [extracellular] + Phenylalanyl-Leucyl-Histidine [extracellular] <=> H+ [cytoplasm] + Phenylalanyl-Leucyl-Histidine [cytoplasm]. Transport of PheLeuHis, Extracellular, encoded by SLC15A1 or SLC15A2.
- H+ [extracellular] + Phenylalanyl-Leucine [extracellular] <=> H+ [cytoplasm] + Phenylalanyl-Leucine [cytoplasm]. Transport of PheLeu, Extracellular, encoded by SLC15A1 or SLC15A2.
- H+ [extracellular] + Phenylalanyl-Lysyl-Alanine [extracellular] <=> H+ [cytoplasm] + Phenylalanyl-Lysyl-Alanine [cytoplasm]. Transport of PheLysAla, Extracellular, encoded by SLC15A1 or SLC15A2.
- H+ [extracellular] + Phenylalanyl-Lysyl-Proline [extracellular] <=> H+ [cytoplasm] + Phenylalanyl-Lysyl-Proline [cytoplasm]. Transport of PheLysPro, Extracellular, encoded by SLC15A1 or SLC15A2.
- ATP [cytoplasm] + H2O [cytoplasm] + Protoheme [cytoplasm] => ADP [cytoplasm] + H+ [cytoplasm] + Protoheme [extracellular] + Orthophosphate [cytoplasm]. Heme Transport by ABCg2, encoded by ABCG2.
- H+ [extracellular] + Phenylalanyl-Phenylalaninyl-Asparagine [extracellular] <=> H+ [cytoplasm] + Phenylalanyl-Phenylalaninyl-Asparagine [cytoplasm]. Transport of PhePheAsn, Extracellular, encoded by SLC15A1 or SLC15A2.
- H+ [extracellular] + Phenylalanyl-Phenylalanine [extracellular] <=> H+ [cytoplasm] + Phenylalanyl-Phenylalanine [cytoplasm]. Transport of PhePhe, Extracellular, encoded by SLC15A1 or SLC15A2.
- H+ [extracellular] + Phenylalanyl-Phenylalaninyl-Threonine [extracellular] <=> H+ [cytoplasm] + Phenylalanyl-Phenylalaninyl-Threonine [cytoplasm]. Transport of PhePheThr, Extracellular, encoded by SLC15A1 or SLC15A2.
- H+ [extracellular] + Phenylalanyl-Prolyl-Arginine [extracellular] <=> H+ [cytoplasm] + Phenylalanyl-Prolyl-Arginine [cytoplasm]. Transport of PheProArg, Extracellular, encoded by SLC15A1 or SLC15A2.
- H+ [extracellular] + Phenylalanyl-Seryl-Tryptophan [extracellular] <=> H+ [cytoplasm] + Phenylalanyl-Seryl-Tryptophan [cytoplasm]. Transport of PheSerTrp, Extracellular, encoded by SLC15A1 or SLC15A2.
- H+ [extracellular] + Phenylalanyl-Threonyl-Lysine [extracellular] <=> H+ [cytoplasm] + Phenylalanyl-Threonyl-Lysine [cytoplasm]. Transport of PheThrLys, Extracellular, encoded by SLC15A1 or SLC15A2.
- H+ [extracellular] + Phenylalanyl-Tryptophanyl-Leucine [extracellular] <=> H+ [cytoplasm] + Phenylalanyl-Tryptophanyl-Leucine [cytoplasm]. Transport of PheTrpLeu, Extracellular, encoded by SLC15A1 or SLC15A2.
- H+ [extracellular] + Phenylalanyl-Tyrosinyl-Glutamine [extracellular] <=> H+ [cytoplasm] + Phenylalanyl-Tyrosinyl-Glutamine [cytoplasm]. Transport of PhetyrGln, Extracellular, encoded by SLC15A1 or SLC15A2.
- H+ [extracellular] + Phenylalanyl-Tyrosinyl-Lysine [extracellular] <=> H+ [cytoplasm] + Phenylalanyl-Tyrosinyl-Lysine [cytoplasm]. Transport of PhetyrLys, Extracellular, encoded by SLC15A1 or SLC15A2.
- H+ [extracellular] + Phenylalanyl-Tyrosine [extracellular] <=> H+ [cytoplasm] + Phenylalanyl-Tyrosine [cytoplasm]. Transport of Phetyr, Extracellular, encoded by SLC15A1 or SLC15A2.
- H+ [cytoplasm] + Phenyllactate [cytoplasm] <=> H+ [extracellular] + Phenyllactate [extracellular]. Transport of Phenyl Lactate, no gene assigned. similar transport mechanism as pyruvate is assumed. No evidence for such reaction
- H+ [extracellular] + Keto-Phenylpyruvate [extracellular] <=> H+ [cytoplasm] + Keto-Phenylpyruvate [cytoplasm]. Transport of Phenylpyruvate via Proton Symport, encoded by SLC16A1 or SLC16A7 or SLC16A3.
- Phytanate [extracellular] <=> Phytanate [cytoplasm]. Fatty acid transport via diffusion, no gene assigned.
- H+ [extracellular] + Orthophosphate [extracellular] <=> H+ [cytoplasm] + Orthophosphate [cytoplasm]. PIt6b, no gene assigned. taken from adipocyte model
- 3 Sodium [extracellular] + Orthophosphate [extracellular] <=> 3 Sodium [cytoplasm] + Orthophosphate [cytoplasm]. Phosphate transport in/out via three Na+ symporter, encoded by SLC17A4 or SLC17A3 or SLC17A2 or SLC17A1 or SLC34A1 or SLC34A2. Merged GPRs from PIt7 and PIt7r. May 2011 IT
- L-Palmitoylcarnitine [extracellular] <=> L-Palmitoylcarnitine [cytoplasm]. Transport of L-Palmitoylcarnitine, no gene assigned. Added during debugging the metabolomic data sets, to enable their uptake by kidney only, and not other organs.
- H2O + Pantetheine => Cysteamine + (R)-Pantothenate in the extracellular. (R)-Pantetheine Amidohydrolase (EC 3.5.1.92), no gene assigned.
- Cysteamine + Oxygen => H+ + Hypotaurine in the extracellular. Cysteamine:Oxygen Oxidoreductase, Extracellular (EC 1.13.11.19), no gene assigned.
- Sodium [extracellular] + (R)-Pantothenate [extracellular] <=> Sodium [cytoplasm] + (R)-Pantothenate [cytoplasm]. r0974, no gene assigned.
- (R)-Pantothenate [cytoplasm] => (R)-Pantothenate [extracellular]. PNTORDe, no gene assigned. not much is known about the pantothenic acid exit across the basolateral membrane. Diffusion reaction is hypothetical. However, uptake of pantothenate by RBCs takes place by simple diffusion (G.F.M. Ball (2006) Vitamins their role in the human body, Blackwell publishing, chapter 15, page 329.).
- Porphobilinogen [cytoplasm] <=> Porphobilinogen [extracellular]. Assumed Passive Diffusion into Extracellular Space, no gene assigned. no evidence found for specific transporter
- Propionyl-Glycine [cytoplasm] => Propionyl-Glycine [extracellular]. Transport of Propionyl-Glycine, Extracellular, no gene assigned. no evidence found for such a reaction, diffusion is assuemd as detected in urine (HMDB00783).
- ATP [cytoplasm] + H2O [cytoplasm] + Protoporphyrin [cytoplasm] => ADP [cytoplasm] + H+ [cytoplasm] + Orthophosphate [cytoplasm] + Protoporphyrin [extracellular]. Transport by ABCg2 into Extracellular Space (EC 3.6.3.44), encoded by ABCG2. ABCG2 strongly interacts with heme, hemin, PPIX, ZnPPIX, CoPPIX, and much less efficiently with pheophorbide a, but not with vitamin B12."
- ATP [cytoplasm] + H2O [cytoplasm] + Pregnenolone Sulfate [cytoplasm] => ADP [cytoplasm] + H+ [cytoplasm] + Orthophosphate [cytoplasm] + Pregnenolone Sulfate [extracellular]. Transport of Pregnenolone Sulfate, Extracellular, encoded by ABCB1. Our studies indicate that several sex-steroid hormones are substrates for P-gp-mediated transport and are also able to induce P-gp expression at both the protein and mRNA level in vitro. Stimulation of P-gp ATPase catalytic activity by steroid hormones was also observed, suggesting physical interactions and identifying a need for further investigations to understand the in vivo effects of endogenous and synthetic steroid hormones on the expression and function of P-gp.
- ATP [cytoplasm] + H2O [cytoplasm] + Pregnenolone [cytoplasm] => ADP [cytoplasm] + H+ [cytoplasm] + Orthophosphate [cytoplasm] + Pregnenolone [extracellular]. Transport of Pregnenolone, Extracellular, encoded by ABCB1. Our studies indicate that several sex-steroid hormones are substrates for P-gp-mediated transport and are also able to induce P-gp expression at both the protein and mRNA level in vitro. Stimulation of P-gp ATPase catalytic activity by steroid hormones was also observed, suggesting physical interactions and identifying a need for further investigations to understand the in vivo effects of endogenous and synthetic steroid hormones on the expression and function of P-gp.
- Progesterone [extracellular] <=> Progesterone [cytoplasm]. Progesterone transport, no gene assigned.
- ATP [cytoplasm] + H2O [cytoplasm] + Pristanic Acid [cytoplasm] => ADP [cytoplasm] + H+ [cytoplasm] + Orthophosphate [cytoplasm] + Pristanic Acid [extracellular]. Transport (ATP-Dependent) into Extracellular Space, no gene assigned. Energy required for efflux of long chain fatty acids. We surmised that E. coli already possesses the ability to secrete FFA via native drug efflux pumps or other transport machinery and sought to identify the genes responsible in this study such that they could be overexpressed to allow improved production of FFA.
- D-Proline [cytoplasm] <=> D-Proline [extracellular]. D-proline transport, extracellular, no gene assigned. added during gap-filling. Diffusion into the blood is assumed.
- H+ [extracellular] + Prolyl-Arginyl-Aspartate [extracellular] <=> H+ [cytoplasm] + Prolyl-Arginyl-Aspartate [cytoplasm]. Transport of ProArgAsp, Extracellular, encoded by SLC15A1 or SLC15A2.
- H+ [extracellular] + Prolyl-Arginyl-Cysteine [extracellular] <=> H+ [cytoplasm] + Prolyl-Arginyl-Cysteine [cytoplasm]. Transport of ProArgCys, Extracellular, encoded by SLC15A1 or SLC15A2.
- H+ [extracellular] + Prolyl-Asparaginyl-Cysteine [extracellular] <=> H+ [cytoplasm] + Prolyl-Asparaginyl-Cysteine [cytoplasm]. Transport of ProAsnCys, Extracellular, encoded by SLC15A1 or SLC15A2.
- H+ [extracellular] + Prolyl-Cysteine [extracellular] <=> H+ [cytoplasm] + Prolyl-Cysteine [cytoplasm]. Transport of ProCys, Extracellular, encoded by SLC15A1 or SLC15A2.
- H+ [extracellular] + Prolyl-Glutaminyl-Proline [extracellular] <=> H+ [cytoplasm] + Prolyl-Glutaminyl-Proline [cytoplasm]. Transport of ProGlnPro, Extracellular, encoded by SLC15A1 or SLC15A2.
- H+ [extracellular] + Prolyl-Glutamatsyl-Lysine [extracellular] <=> H+ [cytoplasm] + Prolyl-Glutamatsyl-Lysine [cytoplasm]. Transport of ProGluLys, Extracellular, encoded by SLC15A1 or SLC15A2.
- H+ [extracellular] + Prolyl-Histidine [extracellular] <=> H+ [cytoplasm] + Prolyl-Histidine [cytoplasm]. Transport of ProHis, Extracellular, encoded by SLC15A1 or SLC15A2.
- H+ [extracellular] + Prolyl-Histidyl-Tyrosine [extracellular] <=> H+ [cytoplasm] + Prolyl-Histidyl-Tyrosine [cytoplasm]. Transport of ProHistyr, Extracellular, encoded by SLC15A1 or SLC15A2.
- H+ [extracellular] + Prolyl-Leucyl-Arginine [extracellular] <=> H+ [cytoplasm] + Prolyl-Leucyl-Arginine [cytoplasm]. Transport of ProLeuArg, Extracellular, encoded by SLC15A1 or SLC15A2.
- H+ [extracellular] + Prolyl-Lysyl-Proline [extracellular] <=> H+ [cytoplasm] + Prolyl-Lysyl-Proline [cytoplasm]. Transport of ProLysPro, Extracellular, encoded by SLC15A1 or SLC15A2.
- H+ [extracellular] + Prolyl-Phenylalanine [extracellular] <=> H+ [cytoplasm] + Prolyl-Phenylalanine [cytoplasm]. Transport of ProPhe, Extracellular, encoded by SLC15A1 or SLC15A2.
- H+ [extracellular] + Prolyl-Prolyl-Arginine [extracellular] <=> H+ [cytoplasm] + Prolyl-Prolyl-Arginine [cytoplasm]. Transport of ProProArg, Extracellular, encoded by SLC15A1 or SLC15A2.
- H+ [extracellular] + Prolyl-Prolyl-Proline [extracellular] <=> H+ [cytoplasm] + Prolyl-Prolyl-Proline [cytoplasm]. Transport of ProProPro, Extracellular, encoded by SLC15A1 or SLC15A2.
- H+ [extracellular] + Prolyl-Tryptophanyl-Lysine [extracellular] <=> H+ [cytoplasm] + Prolyl-Tryptophanyl-Lysine [cytoplasm]. Transport of ProTrpLys, Extracellular, encoded by SLC15A1 or SLC15A2.
- H+ [extracellular] + Prolyl-Tryptophanyl-Threonine [extracellular] <=> H+ [cytoplasm] + Prolyl-Tryptophanyl-Threonine [cytoplasm]. Transport of ProTrpThr, Extracellular, encoded by SLC15A1 or SLC15A2.
- H+ [extracellular] + Prolyl-Valyl-Glutamine [extracellular] <=> H+ [cytoplasm] + Prolyl-Valyl-Glutamine [cytoplasm]. Transport of ProValGln, Extracellular, encoded by SLC15A1 or SLC15A2.
- O-Phospho-L-Serine [cytoplasm] <=> O-Phospho-L-Serine [extracellular]. Transport of O-Phospho-L-Serine, Diffusion, no gene assigned. no evidence for such reaction,diffusion is assumed.
- Phosphatidylserine [extracellular] <=> Phosphatidylserine [cytoplasm]. Transport of Phosphatidylserine, no gene assigned.
- ATP + H+ + Pantetheine 4-Phosphate => Dephospho Coenzyme A + Diphosphate in the extracellular. Phosphopantetheine Adenylyltransferase, Extracellular (EC 2.7.7.3), no gene assigned.
- Pyridoxamine [extracellular] <=> Pyridoxamine [cytoplasm]. Pyridoxamine transport via diffusion, no gene assigned.
- Pyridoxine [extracellular] <=> Pyridoxine [cytoplasm]. Pyridoxine transport via diffusion, no gene assigned.
- Pyridoxal [extracellular] <=> Pyridoxal [cytoplasm]. Pyridoxal transport via diffusion, no gene assigned.
- Ubiquinol-10 [cytoplasm] <=> Ubiquinol-10 [extracellular]. Transport of ubiquinol into lymph, no gene assigned. plasma concentration of ubiquinol indicates healthy state of an individual.
- L-Citrulline [cytoplasm] <=> L-Citrulline [extracellular]. Amino Acid-Polyamine-Organocation (APC) TCDB:2.A.3.3.2, encoded by SLC7A2.
- FAD [extracellular] <=> FAD [cytoplasm]. Facilitated diffusion, no gene assigned.
- Pyridoxal 5-Phosphate [extracellular] <=> Pyridoxal 5-Phosphate [cytoplasm]. Diffusion, no gene assigned.
- Uridine-5'-TrIphosphate [cytoplasm] <=> Uridine-5'-TrIphosphate [extracellular]. Facilitated diffusion, no gene assigned.
- Hydrosulfide [cytoplasm] <=> Hydrosulfide [extracellular]. Free diffusion, no gene assigned.
- Spermidine [cytoplasm] <=> Spermidine [extracellular]. r0944, no gene assigned.
- ATP [peroxisome] + H2O [peroxisome] + Taurocholic acid [peroxisome] => ADP [peroxisome] + H+ [peroxisome] + Orthophosphate [peroxisome] + Taurocholic acid [extracellular]. Vesicular transport, no gene assigned.
- Sodium [extracellular] + Taurocholic acid [extracellular] => Sodium [cytoplasm] + Taurocholic acid [cytoplasm]. Na (+)Bile Acid Symporter Active Transport, encoded by SLC10A1.
- Taurocholic acid [extracellular] <=> Taurocholic acid [cytoplasm]. Bile acid intracellular transport, no gene assigned. unknown mechanism, however bile acids need to be secreted out of the cell NJ
- 2 Sodium [extracellular] + Taurocholic acid [extracellular] => 2 Sodium [cytoplasm] + Taurocholic acid [cytoplasm]. Taurocholate transport via sodium cotransport, encoded by SLC10A1 or SLC10A2. electrogenic uptake NJ
- ATP [peroxisome] + H2O [peroxisome] + Taurochenodeoxycholate [peroxisome] => ADP [peroxisome] + H+ [peroxisome] + Orthophosphate [peroxisome] + Taurochenodeoxycholate [extracellular]. Vesicular transport, no gene assigned.
- 2 Sodium [extracellular] + Taurochenodeoxycholate [extracellular] => 2 Sodium [cytoplasm] + Taurochenodeoxycholate [cytoplasm]. Glycoside-Pentoside-Hexuronide (GPH):Cation Symporter TCDB:2.A.28.1.1, encoded by SLC10A1.
- Taurochenodeoxycholate [extracellular] <=> Taurochenodeoxycholate [cytoplasm]. Bile acid intracellular transport, no gene assigned. unknown mechanism, however bile acids need to be secreted out of the cell NJ
- Xanthurenic Acid [cytoplasm] <=> Xanthurenic Acid [extracellular]. Transport reaction, no gene assigned.
- Cholesterol [extracellular] <=> Cholesterol [cytoplasm]. r1050, no gene assigned.
- Citrate [extracellular] + H+ [extracellular] <=> Citrate [cytoplasm] + H+ [cytoplasm]. r1088, no gene assigned.
- ATP [cytoplasm] <=> ATP [extracellular]. ATP Exporter (ATP-E) TCDB:9.A.6.1.1, no gene assigned.
- Glycocholate [extracellular] + Sodium [extracellular] => Glycocholate [cytoplasm] + Sodium [cytoplasm]. Glycoside-Pentoside-Hexuronide (Gph):Cation Symporter Tcdb:2.A.28.1.1, encoded by SLC10A1.
- Formaldehyde [extracellular] <=> Formaldehyde [cytoplasm]. Free diffusion, no gene assigned.
- Orthophosphate [cytoplasm] => Orthophosphate [extracellular]. r1423, no gene assigned.
- Reduced Glutathione [cytoplasm] => Reduced Glutathione [extracellular]. r1493, no gene assigned.
- Chenodeoxycholate [extracellular] + 2 Sodium [extracellular] => Chenodeoxycholate [cytoplasm] + 2 Sodium [cytoplasm]. Glycoside-Pentoside-Hexuronide (GPH):Cation Symporter TCDB:2.A.28.1.1, encoded by SLC10A1.
- Glycochenodeoxycholate [extracellular] + 2 Sodium [extracellular] => Glycochenodeoxycholate [cytoplasm] + 2 Sodium [cytoplasm]. Glycoside-Pentoside-Hexuronide (GPH):Cation Symporter TCDB:2.A.28.1.1, encoded by SLC10A1.
- Taurolithocholate [extracellular] + 2 Sodium [extracellular] => Taurolithocholate [cytoplasm] + 2 Sodium [cytoplasm]. Glycoside-Pentoside-Hexuronide (GPH):Cation Symporter TCDB:2.A.28.1.1, encoded by SLC10A1.
- Glycolithocholate [extracellular] + 2 Sodium [extracellular] => Glycolithocholate [cytoplasm] + 2 Sodium [cytoplasm]. Glycoside-Pentoside-Hexuronide (GPH):Cation Symporter TCDB:2.A.28.1.1, encoded by SLC10A1.
- Tauroursodeoxycholate [extracellular] + 2 Sodium [extracellular] => Tauroursodeoxycholate [cytoplasm] + 2 Sodium [cytoplasm]. Glycoside-Pentoside-Hexuronide (GPH):Cation Symporter TCDB:2.A.28.1.1, encoded by SLC10A1.
- Glycoursodeoxycholate [extracellular] + 2 Sodium [extracellular] => Glycoursodeoxycholate [cytoplasm] + 2 Sodium [cytoplasm]. Glycoside-Pentoside-Hexuronide (GPH):Cation Symporter TCDB:2.A.28.1.1, encoded by SLC10A1.
- Bilirubin [extracellular] => Bilirubin [cytoplasm]. Utilized transport, no gene assigned.
- H+ [extracellular] + Zinc [extracellular] => H+ [cytoplasm] + Zinc [cytoplasm]. Zinc (Zn2+)-Iron (Fe2+) Permease (ZIP), TCDB:2.A.55.2.3, encoded by SLC11A1.
- L-Ascorbate [extracellular] + 2 Sodium [extracellular] => L-Ascorbate [cytoplasm] + 2 Sodium [cytoplasm]. r2370, encoded by SLC23A1.
- D-Ribitol [cytoplasm] => D-Ribitol [extracellular]. Ribitol transport via passive diffusion, no gene assigned.
- Fatty Acid Retinol [cytoplasm] => Fatty Acid Retinol [extracellular]. Fatty acid retinol efflux, no gene assigned.
- Fatty Acid 9-Cis-Retinol [cytoplasm] => Fatty Acid 9-Cis-Retinol [extracellular]. Fatty acid retinol efflux (9-cis), no gene assigned.
- Fatty Acid 11-Cis-Retinol [cytoplasm] => Fatty Acid 11-Cis-Retinol [extracellular]. Fatty acid retinol efflux (11-cis), no gene assigned.
- Retinoyl Glucuronide [cytoplasm] => Retinoyl Glucuronide [extracellular]. Retinoyl glucuronide efflux, no gene assigned.
- D-Ribose [extracellular] <=> D-Ribose [cytoplasm]. D-ribose transport via diffusion, no gene assigned.
- H+ [extracellular] + D-Ribose [extracellular] => H+ [cytoplasm] + D-Ribose [cytoplasm]. Ribose transport in via proton symporter, no gene assigned.
- De-Fuc Form Of Pa6 (Wo Peptide Linkage) [extracellular] <=> De-Fuc Form Of Pa6 (Wo Peptide Linkage) [cytoplasm]. De-Fuc Form of Pa6 (W/O Peptide Linkage) Transport, Lysosome to Extracellular, no gene assigned. Systematic prediction of health-relevant human-microbial co-metabolism through a computational framework
- L-Saccharopinate [cytoplasm] <=> L-Saccharopinate [extracellular]. Transport of L-Saccharopinate, Extracellular, no gene assigned. no evidence for such reaction,diffusion is assumed.
- Sarcosine [extracellular] => Sarcosine [cytoplasm]. Sarcosine transport (extracellular to cytosol), no gene assigned.
- D-Sorbitol [extracellular] => D-Sorbitol [cytoplasm]. SBTle, no gene assigned.
- Sebacicacid [cytoplasm] <=> Sebacicacid [extracellular]. Transport of Sebacic Acid by Diffusion, no gene assigned. simple diffusion of fatty acids freely across membranes
- Selenomethionine [extracellular] <=> Selenomethionine [cytoplasm]. Assumed Passive Diffusion into Extracellular Space, no gene assigned. no evidence found for specific transporter
- H+ [extracellular] + Seryl-Arginyl-Alanine [extracellular] <=> H+ [cytoplasm] + Seryl-Arginyl-Alanine [cytoplasm]. Transport of SerArgAla, Extracellular, encoded by SLC15A1 or SLC15A2.
- H+ [extracellular] + Seryl-Arginyl-Tryptophan [extracellular] <=> H+ [cytoplasm] + Seryl-Arginyl-Tryptophan [cytoplasm]. Transport of SerArgTrp, Extracellular, encoded by SLC15A1 or SLC15A2.
- H+ [extracellular] + Seryl-Cysteinyl-Arginine [extracellular] <=> H+ [cytoplasm] + Seryl-Cysteinyl-Arginine [cytoplasm]. Transport of SerCysArg, Extracellular, encoded by SLC15A1 or SLC15A2.
- H+ [extracellular] + Seryl-Glycyl-Glutamate [extracellular] <=> H+ [cytoplasm] + Seryl-Glycyl-Glutamate [cytoplasm]. Transport of SerGlyGlu, Extracellular, encoded by SLC15A1 or SLC15A2.
- H+ [extracellular] + Seryl-Lysyl-Histidine [extracellular] <=> H+ [cytoplasm] + Seryl-Lysyl-Histidine [cytoplasm]. Transport of SerLysHis, Extracellular, encoded by SLC15A1 or SLC15A2.
- H+ [extracellular] + Seryl-Phenylalanyl-Lysine [extracellular] <=> H+ [cytoplasm] + Seryl-Phenylalanyl-Lysine [cytoplasm]. Transport of SerPheLys, Extracellular, encoded by SLC15A1 or SLC15A2.
- H+ [extracellular] + Seryl-Tryptophanyl-Histidine [extracellular] <=> H+ [cytoplasm] + Seryl-Tryptophanyl-Histidine [cytoplasm]. Transport of SerTrpHis, Extracellular, encoded by SLC15A1 or SLC15A2.
- S-Sulfo-L-Cysteine [cytoplasm] <=> S-Sulfo-L-Cysteine [extracellular]. Exit of sulfocysteine into extra-cellular space, no gene assigned. sulfocysteine is exfreted in urine
- Sphingosylphosphorylcholine [cytoplasm] <=> Sphingosylphosphorylcholine [extracellular]. Sphingosylphosphorylcholine transport (diffusion), no gene assigned.
- (2S,3R)-2-Azaniumyl-3-Hydroxyoctadecyl Phosphate [cytoplasm] <=> (2S,3R)-2-Azaniumyl-3-Hydroxyoctadecyl Phosphate [extracellular]. Sph1p transport, no gene assigned. PMID 15585321. unknown mechanism for transport, may be vesicular/caveolar/other ... intracellular transport and extracellular export mechanisms must exist - see for example: PMID: 15585321 NJ
- Sphingosine [cytoplasm] <=> Sphingosine [extracellular]. Passive Diffusion into Extracellular Space, no gene assigned. evidenced in intestinal cells. The mechanism of absorption of sphingosine was studied in human intestinal epithelial cells Caco-2 and HT-29-D4. The experiments were performed below the critical micellar concentration of sphingosine which was evaluated to 6 microM by surface tension measurements. [3H]Sphingosine uptake was not inhibited by Na+-free conditions, ATP depletion, L-cycloserine or methyl-beta-cyclodextrin, consistent with a passive diffusion mechanism independent of lipid raft integrity. Molecular modeling studies suggested that sphingosine can adopt two distinct conformations: a hig
- Sphinganine [extracellular] <=> Sphinganine [cytoplasm]. Passive Diffusion into Extracellular Space, no gene assigned. evidenced in intestinal cells
- ATP [cytoplasm] + H2O [cytoplasm] + Sphingomyelin [cytoplasm] => ADP [cytoplasm] + H+ [cytoplasm] + Orthophosphate [cytoplasm] + Sphingomyelin [extracellular]. Extracellular Transport of Sphingomyeline, Active Transport (EC 3.6.3.44), encoded by ABCB1 or ABCC1. When situated in a membrane, sphingolipids first of all can diffuse as monomers in four directions. If we do not take into account the motions of the entire molecule that do not result in transport, like the rotation around their longitudinal axis and the wobble (279), sphingolipids can diffuse laterally in the two-dimensional plane of the membrane
- ATP [lysosome] + H2O [lysosome] + Sphingomyelin [extracellular] => ADP [lysosome] + H+ [lysosome] + Orthophosphate [lysosome] + Sphingomyelin [lysosome]. Endocytosis of Sphingomyelin, no gene assigned.
- Sphingomyelin [cytoplasm] => Sphingomyelin [extracellular]. Transport of Sphingomyeline, no gene assigned. When situated in a membrane, sphingolipids first of all can diffuse as monomers in four directions. If we do not take into account the motions of the entire molecule that do not result in transport, like the rotation around their longitudinal axis and the wobble (279), sphingolipids can diffuse laterally in the two-dimensional plane of the membrane
- ATP [cytoplasm] + H2O [cytoplasm] + Sm (D18:0/24:1), Sphingomyelin [cytoplasm] => ADP [cytoplasm] + H+ [cytoplasm] + Orthophosphate [cytoplasm] + Sm (D18:0/24:1), Sphingomyelin [extracellular]. Transport of Sphingomyelin (D18:0/24:1), Active Transport (EC 3.6.3.44), encoded by ABCB1 or ABCC1. When situated in a membrane, sphingolipids first of all can diffuse as monomers in four directions. If we do not take into account the motions of the entire molecule that do not result in transport, like the rotation around their longitudinal axis and the wobble (279), sphingolipids can diffuse laterally in the two-dimensional plane of the membrane
- Sm (D18:0/24:1), Sphingomyelin [cytoplasm] => Sm (D18:0/24:1), Sphingomyelin [extracellular]. Transport of Sphingomyelin (D18:0/24:1), no gene assigned. When situated in a membrane, sphingolipids first of all can diffuse as monomers in four directions. If we do not take into account the motions of the entire molecule that do not result in transport, like the rotation around their longitudinal axis and the wobble (279), sphingolipids can diffuse laterally in the two-dimensional plane of the membrane
- ATP [cytoplasm] + H2O [cytoplasm] + Sm (D18:1/14:0), Sphingomyelin [cytoplasm] => ADP [cytoplasm] + H+ [cytoplasm] + Orthophosphate [cytoplasm] + Sm (D18:1/14:0), Sphingomyelin [extracellular]. Transport of Sphingomyelin (D18:1/14:0), Active Transport (EC 3.6.3.44), encoded by ABCB1 or ABCC1. When situated in a membrane, sphingolipids first of all can diffuse as monomers in four directions. If we do not take into account the motions of the entire molecule that do not result in transport, like the rotation around their longitudinal axis and the wobble (279), sphingolipids can diffuse laterally in the two-dimensional plane of the membrane